Lactobacillus salivarius strain JCM 1040 (Tjmoutinho/Lactobacillus): Reactions with no subsystem (part 1 of 2)
Organism: Ligilactobacillus salivarius
274 reactions and 204 genes.

1. N-Acyl-L-aspartate amidohydrolase (rxn00390_c), EC 3.5.1.15
   H2O + N-Acyl-L-aspartate ⇌ L-Aspartate + Carboxylic acid  (cytosol)
   Genes: 1624__SBML_DOT7SBML_DOT__peg_._526 or 1624__SBML_DOT7SBML_DOT__peg_._767

2. aminopeptidase (rxn12637_c), EC 3.4.13.18
   H2O + gly-asp-L ⇌ Glycine + L-Aspartate  (cytosol)
   Genes: 1624__SBML_DOT7SBML_DOT__peg_._303 or 1624__SBML_DOT7SBML_DOT__peg_._133

3. Gly-Phe aminopeptidase (rxn12846_c), EC 3.4.11.2
   H2O + Gly-Phe ⇌ Glycine + L-Phenylalanine  (cytosol)
   Genes: 1624__SBML_DOT7SBML_DOT__peg_._303 or 1624__SBML_DOT7SBML_DOT__peg_._133

4. aminopeptidase (rxn12641_c), EC 3.4.13.18
   H2O + L-alanylglycine ⇌ Glycine + L-Alanine  (cytosol)
   Genes: 1624__SBML_DOT7SBML_DOT__peg_._303 or 1624__SBML_DOT7SBML_DOT__peg_._133

5. Gly-Try aminopeptidase (rxn12847_c), EC 3.4.11.2
   H2O + Gly-Tyr ⇌ Glycine + L-Tyrosine  (cytosol)
   Genes: 1624__SBML_DOT7SBML_DOT__peg_._303 or 1624__SBML_DOT7SBML_DOT__peg_._133

6. aminopeptidase (rxn12646_c), EC 3.4.13.18
   H2O + Gly-Gln ⇌ Glycine + L-Glutamine  (cytosol)
   Genes: 1624__SBML_DOT7SBML_DOT__peg_._303 or 1624__SBML_DOT7SBML_DOT__peg_._133

7. Gly-Cys aminopeptidase (rxn12844_c), EC 3.4.11.2
   H2O + Gly-Cys ⇌ Glycine + L-Cysteine  (cytosol)
   Genes: 1624__SBML_DOT7SBML_DOT__peg_._303 or 1624__SBML_DOT7SBML_DOT__peg_._133

8. methionyl aminopeptidase (rxn12634_c)
   H2O + gly-glu-L ⇌ L-Glutamate + Glycine  (cytosol)
   Genes: 1624__SBML_DOT7SBML_DOT__peg_._303 or 1624__SBML_DOT7SBML_DOT__peg_._133

9. 10-Formyltetrahydrofolate:L-glutamate ligase (ADP-forming) (rxn01210_c), EC 6.3.2.12, 6.3.2.17
   ATP + L-Glutamate + 10-Formyltetrahydrofolate → ADP + Phosphate + H+ + 10-Formyl-THF-L-glutamate  (cytosol)
   Genes: 1624__SBML_DOT7SBML_DOT__peg_._120 and 1624__SBML_DOT7SBML_DOT__peg_._120

10. methionyl aminopeptidase (rxn12640_c)
   H2O + ala-L-glu-L ⇌ L-Glutamate + L-Alanine  (cytosol)
   Genes: 1624__SBML_DOT7SBML_DOT__peg_._303 or 1624__SBML_DOT7SBML_DOT__peg_._133

11. 4-Hydroxy-L-glutamate:2-oxoglutarate aminotransferase (rxn02339_c), EC 2.6.1.23
   2-Oxoglutarate + 4-Hydroxy-L-glutamate ⇌ L-Glutamate + 4-Hydroxy-2-oxoglutarate  (cytosol)
   Genes: 1624__SBML_DOT7SBML_DOT__peg_._1217 or 1624__SBML_DOT7SBML_DOT__peg_._1658 or 1624__SBML_DOT7SBML_DOT__peg_._515

12. ATP:L-glutamate 1-phosphotransferase (rxn00181_c), EC 2.7.2.13
   ATP + L-Glutamate + H+ ⇌ ADP + L-Glutamyl 1-phosphate  (cytosol)
   Genes: 1624__SBML_DOT7SBML_DOT__peg_._217

13. GramPositiveBiomass auto biomass (bio1)
   41.2914 ATP + 0.00793966 NAD + 0.00793966 NADP + 0.00793966 CoA + 0.00793966 FAD + 0.00793966 Pyridoxal phosphate + 0.00793966 S-Adenosyl-L-methionine + 0.261005 L-Glutamate + 0.00793966 Heme + 0.00793966 Mn2+ + 0.409331 Glycine + 0.00793966 Zn2+ + 0.267561 L-Alanine + 0.0424026 GTP + 0.323695 L-Lysine + 0.148326 L-Aspartate + 0.00793966 GSH + 0.00793966 Sulfate + 0.193398 L-Arginine + 0.0261242 CTP + 0.261005 L-Glutamine + 0.216753 L-Serine + 0.00793966 TPP + 0.00793966 Cu2+ + 0.113498 L-Methionine + 0.0282247 UTP + 0.00793966 Ca2+ + 0.0544956 L-Tryptophan + 0.176189 L-Phenylalanine + 41.257 H+ + 0.11104 L-Tyrosine + 0.056954 L-Cysteine + 0.00793966 Tetrahydrofolate + 0.00793966 Cl- + 0.34746 L-Leucine + 0.0180514 dATP + 0.00793966 Putrescine + 0.0819482 L-Histidine + 0.161028 L-Proline + 0.148326 L-Asparagine + 0.00793966 Co2+ + 0.307716 L-Valine + 0.186842 L-Threonine + 0.00793966 Calomide + 0.00793966 10-Formyltetrahydrofolate + 0.00793966 K+ + 0.00793966 Riboflavin + 0.00882679 dGTP + 0.00793966 Mg + 0.00793966 Spermidine + 0.270429 L-Isoleucine + 0.00793966 5-Methyltetrahydrofolate + 0.00882679 dCTP + 0.0180514 TTP + 0.00793966 Siroheme + 0.00180606 Bactoprenyl diphosphate + 0.00793966 Fe2+ + 0.00793966 fe3 + 0.00180606 tcam + 0.00793966 ACP + 0.00793966 2-Demethylmenaquinone 8 + 0.00793966 Menaquinone 8 + 0.00858713 phosphatidylethanolamine dioctadecanoyl + 0.00858713 Phosphatidylglycerol dioctadecanoyl + 0.00793966 Ubiquinone-8 + 0.00180606 Peptidoglycan polymer (n subunits) + 0.00180606 glycerol teichoic acid (n=45), linked, unsubstituted + 0.00180606 glycerol teichoic acid (n=45), linked, D-ala substituted + 0.00180606 glycerol teichoic acid (n=45), linked, glucose substituted + 0.00858713 Diisoheptadecanoylphosphatidylethanolamine + 0.00858713 Dianteisoheptadecanoylphosphatidylethanolamine + 0.00858713 Diisoheptadecanoylphosphatidylglycerol + 0.00858713 Dianteisoheptadecanoylphosphatidylglycerol + 0.00180606 Stearoyllipoteichoic acid (n=24), linked, unsubstituted + 0.00180606 Isoheptadecanoyllipoteichoic acid (n=24), linked, unsubstituted + 0.00180606 Anteisoheptadecanoyllipoteichoic acid (n=24), linked, unsubstituted + 0.00180606 Stearoyllipoteichoic acid (n=24), linked, glucose substituted + 0.00180606 Isoheptadecanoyllipoteichoic acid (n=24), linked, glucose substituted + 0.00180606 Anteisoheptadecanoyllipoteichoic acid (n=24), linked, glucose substituted + 0.00180606 Stearoyllipoteichoic acid (n=24), linked, N-acetyl-D-glucosamine + 0.00180606 Isoheptadecanoyllipoteichoic acid (n=24), linked, N-acetyl-D-glucosamine + 0.00180606 Anteisoheptadecanoyllipoteichoic acid (n=24), linked, N-acetyl-D-glucosamine + 0.00180606 Stearoyllipoteichoic acid (n=24), linked, D-alanine substituted + 0.00180606 Isoheptadecanoyllipoteichoic acid (n=24), linked, D-alanine substituted + 0.00180606 Anteisoheptadecanoyllipoteichoic acid (n=24), linked, D-alanine substituted + 0.00858713 Stearoylcardiolipin (B. subtilis) + 0.00858713 Isoheptadecanoylcardiolipin (B. subtilis) + 0.00858713 Anteisoheptadecanoylcardiolipin (B. subtilis) + Protein biosynthesis + DNA replication + RNA transcription → 45.354 H2O + 41.257 ADP + 41.2491 Phosphate + 0.184903 PPi + 0.00793966 Dimethylbenzimidazole + 0.00793966 Cobinamide + Biomass + 0.00793966 apo-ACP + 0.00722423 Peptidoglycan polymer (n-1 subunits)  (cytosol)

14. Peptidoglycan subunit synthesis (rxn10199_c)
   Undecaprenyl-diphospho-N-acetylmuramoyl--N-acetylglucosamine-L-ala-D-glu-meso-2-6-diaminopimeloyl-D-ala-D-ala + Peptidoglycan polymer (n-1 subunits) ⇌ Bactoprenyl diphosphate + Peptidoglycan polymer (n subunits)  (cytosol)
   Genes: 1624__SBML_DOT7SBML_DOT__peg_._1445 or 1624__SBML_DOT7SBML_DOT__peg_._1844

15. Teichoic acid (unsubstituted) export (rxn10194_c), EC 3.6.3.40
   Prenol-45n teichoic acid + Peptidoglycan polymer (n-1 subunits) → H+ + Undecaprenylphosphate + glycerol teichoic acid (n=45), linked, unsubstituted  (cytosol)

16. Teichoic acid (glucose substituted) export (rxn10195_c), EC 3.6.3.40
   Prenol-45n teichoic acid-glucose substituted + Peptidoglycan polymer (n-1 subunits) → H+ + Undecaprenylphosphate + glycerol teichoic acid (n=45), linked, glucose substituted  (cytosol)

17. Teichoic acid (D-alanine substituted) export (rxn10196_c), EC 3.6.3.40
   Prenol-45n teichoic acid-alanine substituted + Peptidoglycan polymer (n-1 subunits) → H+ + Undecaprenylphosphate + glycerol teichoic acid (n=45), linked, D-ala substituted  (cytosol)

18. methionyl aminopeptidase (rxn12644_c)
   H2O + ala-L-Thr-L ⇌ L-Alanine + L-Threonine  (cytosol)
   Genes: 1624__SBML_DOT7SBML_DOT__peg_._303 or 1624__SBML_DOT7SBML_DOT__peg_._133

19. aminopeptidase (rxn12639_c), EC 3.4.13.18
   H2O + Ala-Gln ⇌ L-Alanine + L-Glutamine  (cytosol)
   Genes: 1624__SBML_DOT7SBML_DOT__peg_._303 or 1624__SBML_DOT7SBML_DOT__peg_._133

20. aminopeptidase (rxn12633_c), EC 3.4.13.18
   H2O + ala-L-asp-L ⇌ L-Alanine + L-Aspartate  (cytosol)
   Genes: 1624__SBML_DOT7SBML_DOT__peg_._303 or 1624__SBML_DOT7SBML_DOT__peg_._133

21. aminopeptidase (rxn12642_c), EC 3.4.13.18
   H2O + Ala-His ⇌ L-Alanine + L-Histidine  (cytosol)
   Genes: 1624__SBML_DOT7SBML_DOT__peg_._303 or 1624__SBML_DOT7SBML_DOT__peg_._133

22. methionyl aminopeptidase (rxn12636_c)
   H2O + H+ + met-L-ala-L ⇌ L-Alanine + L-Methionine  (cytosol)
   Genes: 1624__SBML_DOT7SBML_DOT__peg_._303 or 1624__SBML_DOT7SBML_DOT__peg_._133

23. aminopeptidase (rxn12635_c), EC 3.4.13.18
   H2O + Gly-Met ⇌ Glycine + L-Methionine  (cytosol)
   Genes: 1624__SBML_DOT7SBML_DOT__peg_._303 or 1624__SBML_DOT7SBML_DOT__peg_._133

24. Gly-Leu aminopeptidase (rxn12845_c), EC 3.4.11.2
   H2O + Gly-Leu ⇌ Glycine + L-Leucine  (cytosol)
   Genes: 1624__SBML_DOT7SBML_DOT__peg_._303 or 1624__SBML_DOT7SBML_DOT__peg_._133

25. Glycodeoxycholate amidohydrolase (rxn03094_c), EC 3.5.1.24
   H2O + Glycodeoxycholate ⇌ Glycine + Deoxycholate  (cytosol)
   Genes: 1624__SBML_DOT7SBML_DOT__peg_._1811 or 1624__SBML_DOT7SBML_DOT__peg_._344

26. methionyl aminopeptidase (rxn12645_c)
   H2O + gly-asn-L ⇌ Glycine + L-Asparagine  (cytosol)
   Genes: 1624__SBML_DOT7SBML_DOT__peg_._303 or 1624__SBML_DOT7SBML_DOT__peg_._133

27. Taurodeoxycholate amidohydrolase (rxn03095_c), EC 3.5.1.24
   H2O + Taurodeoxycholate ⇌ Taurine + Deoxycholate  (cytosol)
   Genes: 1624__SBML_DOT7SBML_DOT__peg_._1811 or 1624__SBML_DOT7SBML_DOT__peg_._344

28. thiazole phosphate synthesis (rxn09310_c)
   ATP + L-Tyrosine + L-Cysteine + 1-deoxy-D-xylulose5-phosphate → H2O + CO2 + PPi + AMP + L-Alanine + 2 H+ + 4-Methyl-5--2-phosphoethyl-thiazole + 4-Hydroxy-benzylalcohol  (cytosol)
   Genes: 1624__SBML_DOT7SBML_DOT__peg_._1771 or 1624__SBML_DOT7SBML_DOT__peg_._857

29. O-Acylcarnitine acylhydrolase (rxn06062_c), EC 3.1.1.28
   H2O + O-Acylcarnitine ⇌ Carboxylic acid + H+ + Carnitine  (cytosol)
   Genes: 1624__SBML_DOT7SBML_DOT__peg_._194

30. Acyl-CoA hydrolase (rxn05824_c), EC 3.1.2.18, 3.1.2.19, 3.1.2.20
   H2O + Acyl-CoA ⇌ CoA + Carboxylic acid + 2 H+  (cytosol)
   Genes: 1624__SBML_DOT7SBML_DOT__peg_._752

31. rxn07056 (rxn07056_c), EC 3.5.1.1, 3.5.1.12, 3.5.1.19
   H2O + Amide ⇌ NH3 + Carboxylic acid  (cytosol)
   Genes: 1624__SBML_DOT7SBML_DOT__peg_._1491 or 1624__SBML_DOT7SBML_DOT__peg_._933

32. [Acyl-carrier-protein] acetyltransferase (rxn05457_c)
   CoA + Myristoyl-ACP ⇌ Myristoyl-CoA + ACP  (cytosol)
   Genes: 1624__SBML_DOT7SBML_DOT__peg_._1426 or 1624__SBML_DOT7SBML_DOT__peg_._1427

33. stearyl-ACP:[acyl-carrier-protein] transferase (rxn05459_c), EC 2.3.1.3
   CoA + H+ + Octodecanoyl-ACP ⇌ strcoa + ACP  (cytosol)
   Genes: 1624__SBML_DOT7SBML_DOT__peg_._1426 or 1624__SBML_DOT7SBML_DOT__peg_._1427

34. 13-methyl-tetra-decanoyl-ACP:[acyl-carrier-protein] transferase (rxn05453_c), EC 2.3.1.0
   CoA + 2 H+ + 13-methyl-tetra-decanoyl-ACP ⇌ fa3coa + ACP  (cytosol)
   Genes: 1624__SBML_DOT7SBML_DOT__peg_._1426 or 1624__SBML_DOT7SBML_DOT__peg_._1427

35. 2-methylbutanoyl-CoA:[acyl-carrier-protein] transferase (rxn05358_c), EC 2.3.1.0
   2-Methylbutyryl-CoA + ACP ⇌ CoA + H+ + 2-methylbutyryl-ACP  (cytosol)
   Genes: 1624__SBML_DOT7SBML_DOT__peg_._1426 or 1624__SBML_DOT7SBML_DOT__peg_._1427

36. 4-methyl-3-oxo-hexanoyl-ACP:malonyl-[acyl-carrier-protein] C-acyltransferase (decarboxylating) (rxn05359_c), EC 2.3.1.0
   Malonyl-acyl-carrierprotein- + 2-methylbutyryl-ACP → CO2 + ACP + 4-methyl-3-oxo-hexanoyl-ACP  (cytosol)
   Genes: (1624__SBML_DOT7SBML_DOT__peg_._1424 or 1624__SBML_DOT7SBML_DOT__peg_._291) and 1624__SBML_DOT7SBML_DOT__peg_._1429

37. 2-methylpropionyl-CoA:[acyl-carrier-protein] transferase (rxn05408_c), EC 2.3.1.0
   Isobutyryl-CoA + ACP ⇌ CoA + H+ + isobutyryl-ACP  (cytosol)
   Genes: 1624__SBML_DOT7SBML_DOT__peg_._1426 or 1624__SBML_DOT7SBML_DOT__peg_._1427

38. 2-methylpropionyl-ACP:malonyl-[acyl-carrier-protein] C-acyltransferase (decarboxylating) (rxn05409_c), EC 2.3.1.0
   Malonyl-acyl-carrierprotein- + isobutyryl-ACP → CO2 + ACP + 4-methyl-3-oxo-pentanoyl-ACP  (cytosol)
   Genes: (1624__SBML_DOT7SBML_DOT__peg_._1424 or 1624__SBML_DOT7SBML_DOT__peg_._291) and 1624__SBML_DOT7SBML_DOT__peg_._1429

39. 14-methyl-hexa-decanoyl-ACP:[acyl-carrier-protein] transferase (rxn05452_c), EC 2.3.1.0
   CoA + 2 H+ + 14-methyl-hexa-decanoyl-ACP ⇌ fa12coa + ACP  (cytosol)
   Genes: 1624__SBML_DOT7SBML_DOT__peg_._1426 or 1624__SBML_DOT7SBML_DOT__peg_._1427

40. anteisoheptadecanoyl-glycerol-3-phosphate O-acyltransferase (rxn10206_c), EC 2.3.1.15
   Glycerol-3-phosphate + fa12coa → CoA + 1-anteisoheptadecanoyl-sn-glycerol 3-phosphate  (cytosol)

41. anteisoheptadecanoyl-1-acylglycerol-3-phosphate O-acyltransferase (rxn10215_c), EC 2.3.1.51
   fa12coa + 1-anteisoheptadecanoyl-sn-glycerol 3-phosphate → CoA + H+ + 1,2-dianteisoheptadecanoyl-sn-glycerol 3-phosphate  (cytosol)

42. anteisoheptadecanoyl-Diacylglycerol kinase (rxn10254_c), EC 2.7.1.107
   ATP + 1,2-Dianteisoheptadecanoyl-sn-glycerol ⇌ ADP + 1,2-dianteisoheptadecanoyl-sn-glycerol 3-phosphate  (cytosol)
   Genes: 1624__SBML_DOT7SBML_DOT__peg_._1808

43. anteisoheptadecanoyl-phosphatidate cytidylyltransferase (rxn10221_c), EC 2.7.7.41
   CTP + 1,2-dianteisoheptadecanoyl-sn-glycerol 3-phosphate ⇌ PPi + H+ + CDP-1,2-dianteisoheptadecanoylglycerol  (cytosol)
   Genes: 1624__SBML_DOT7SBML_DOT__peg_._1535

44. anteisoheptadecanoyl-CDPdiacylglycerol:sn-glycerol-3-phosphate 3-phosphatidyltransferase (rxn10260_c), EC 2.7.8.5
   Glycerol-3-phosphate + CDP-1,2-dianteisoheptadecanoylglycerol ⇌ CMP + Dianteisoheptadecanoylphosphatidylglycerophosphate  (cytosol)
   Genes: 1624__SBML_DOT7SBML_DOT__peg_._181

45. anteisoheptadecanoyl-Phosphatidylglycerophosphate phosphohydrolase (rxn10266_c), EC 3.1.3.27
   H2O + Dianteisoheptadecanoylphosphatidylglycerophosphate → Phosphate + H+ + Dianteisoheptadecanoylphosphatidylglycerol  (cytosol)

46. anteisoheptadecanoyl-cardiolipin synthase (rxn10338_c)
   2 Dianteisoheptadecanoylphosphatidylglycerol → Glycerol + Anteisoheptadecanoylcardiolipin (B. subtilis)  (cytosol)

47. Glycerophosphodiester phosphodiesterase (Glycerophosphoglycerol) (rxn08669_c), EC 3.1.4.46
   H2O + Glycerophosphoglycerol ⇌ H+ + Glycerol-3-phosphate + Glycerol  (cytosol)
   Genes: 1624__SBML_DOT7SBML_DOT__peg_._617 or 1624__SBML_DOT7SBML_DOT__peg_._732

48. isopentadecanoyl-CDPdiacylglycerol:sn-glycerol-3-phosphate 3-phosphatidyltransferase (rxn10262_c), EC 2.7.8.5
   Glycerol-3-phosphate + CDP-1,2-diisopentadecanoylglycerol ⇌ CMP + Diisopentadecanoylphosphatidylglycerophosphate  (cytosol)
   Genes: 1624__SBML_DOT7SBML_DOT__peg_._181

49. anteisopentadecanoyl-CDPdiacylglycerol:sn-glycerol-3-phosphate 3-phosphatidyltransferase (rxn10263_c), EC 2.7.8.5
   Glycerol-3-phosphate + CDP-1,2-dianteisopentadecanoylglycerol ⇌ CMP + Dianteisopentadecanoylphosphatidylglycerophosphate  (cytosol)
   Genes: 1624__SBML_DOT7SBML_DOT__peg_._181

50. Phosphatidylglycerol synthase (n-C16:0) (rxn09111_c), EC 2.7.8.5
   Glycerol-3-phosphate + CDP-1,2-dihexadecanoylglycerol ⇌ CMP + Phosphatidylglycerophosphate dihexadecanoyl  (cytosol)
   Genes: 1624__SBML_DOT7SBML_DOT__peg_._181

51. Phosphatidylglycerol synthase (n-C18:1) (rxn09114_c), EC 2.7.8.5
   Glycerol-3-phosphate + CDP-1,2-dioctadec-11-enoylglycerol ⇌ CMP + Phosphatidylglycerophosphate dioctadec-11-enoyl  (cytosol)
   Genes: 1624__SBML_DOT7SBML_DOT__peg_._181

52. isohexadecanoyl-CDPdiacylglycerol:sn-glycerol-3-phosphate 3-phosphatidyltransferase (rxn10264_c), EC 2.7.8.5
   Glycerol-3-phosphate + CDP-1,2-diisohexadecanoylglycerol ⇌ CMP + Diisohexadecanoylphosphatidylglycerophosphate  (cytosol)
   Genes: 1624__SBML_DOT7SBML_DOT__peg_._181

53. glycerol-3-phosphate dehydrogenase (menaquinone-8) (rxn08557_c), EC 1.1.99.5
   Glycerol-3-phosphate + Menaquinone 8 → Glycerone-phosphate + Menaquinol 8  (cytosol)
   Genes: 1624__SBML_DOT7SBML_DOT__peg_._1023

54. Glycerone phosphate phosphohydrolase (alkaline optimum) (rxn00743_c), EC 3.1.3.1, 3.1.3.2
   H2O + Glycerone-phosphate → Phosphate + Glycerone  (cytosol)
   Genes: 1624__SBML_DOT7SBML_DOT__peg_._356

55. Phosphatidylglycerol synthase (n-C18:0) (rxn09113_c), EC 2.7.8.5
   Glycerol-3-phosphate + CDP-1,2-dioctadecanoylglycerol ⇌ CMP + Phosphatidylglycerophosphate dioctadecanoyl  (cytosol)
   Genes: 1624__SBML_DOT7SBML_DOT__peg_._181

56. Phosphatidylglycerol synthase (n-C14:1) (rxn09110_c), EC 2.7.8.5
   Glycerol-3-phosphate + CDP-1,2-ditetradec-7-enoylglycerol ⇌ CMP + Phosphatidylglycerophosphate ditetradec-7-enoyl  (cytosol)
   Genes: 1624__SBML_DOT7SBML_DOT__peg_._181

57. Phosphatidylglycerol synthase (n-C14:0) (rxn09109_c), EC 2.7.8.5
   Glycerol-3-phosphate + CDP-1,2-ditetradecanoylglycerol ⇌ CMP + Phosphatidylglycerophosphate ditetradecanoyl  (cytosol)
   Genes: 1624__SBML_DOT7SBML_DOT__peg_._181

58. isoheptadecanoyl-CDPdiacylglycerol:sn-glycerol-3-phosphate 3-phosphatidyltransferase (rxn10259_c), EC 2.7.8.5
   Glycerol-3-phosphate + CDP-1,2-diisoheptadecanoylglycerol ⇌ CMP + Diisoheptadecanoylphosphatidylglycerophosphate  (cytosol)
   Genes: 1624__SBML_DOT7SBML_DOT__peg_._181

59. isoheptadecanoyl-Phosphatidylglycerophosphate phosphohydrolase (rxn10265_c), EC 3.1.3.27
   H2O + Diisoheptadecanoylphosphatidylglycerophosphate → Phosphate + H+ + Diisoheptadecanoylphosphatidylglycerol  (cytosol)

60. isoheptadecanoyl-cardiolipin synthase (rxn10337_c)
   2 Diisoheptadecanoylphosphatidylglycerol → Glycerol + Isoheptadecanoylcardiolipin (B. subtilis)  (cytosol)

61. isotetradecanoyl-CDPdiacylglycerol:sn-glycerol-3-phosphate 3-phosphatidyltransferase (rxn10261_c), EC 2.7.8.5
   Glycerol-3-phosphate + CDP-1,2-diisotetradecanoylglycerol ⇌ CMP + Diisotetradecanoylphosphatidylglycerophosphate  (cytosol)
   Genes: 1624__SBML_DOT7SBML_DOT__peg_._181

62. Phosphatidylglycerol synthase (n-C12:0) (rxn09108_c), EC 2.7.8.5
   Glycerol-3-phosphate + CDP-1,2-didodecanoylglycerol ⇌ CMP + Phosphatidylglycerophosphate didodecanoyl  (cytosol)
   Genes: 1624__SBML_DOT7SBML_DOT__peg_._181

63. Phosphatidylglycerol synthase (n-C16:1) (rxn09112_c), EC 2.7.8.5
   Glycerol-3-phosphate + CDP-1,2-dihexadec-9-enoylglycerol ⇌ CMP + Phosphatidylglycerophosphate dihexadec-9-enoyl  (cytosol)
   Genes: 1624__SBML_DOT7SBML_DOT__peg_._181

64. isoheptadecanoyl-glycerol-3-phosphate O-acyltransferase (rxn10205_c), EC 2.3.1.15
   Glycerol-3-phosphate + fa11coa → CoA + 1-isoheptadecanoyl-sn-glycerol 3-phosphate  (cytosol)

65. isoheptadecanoyl-1-acylglycerol-3-phosphate O-acyltransferase (rxn10214_c), EC 2.3.1.51
   fa11coa + 1-isoheptadecanoyl-sn-glycerol 3-phosphate → CoA + H+ + 1,2-diisoheptadecanoyl-sn-glycerol 3-phosphate  (cytosol)

66. isoheptadecanoyl-Diacylglycerol kinase (rxn10253_c), EC 2.7.1.107
   ATP + 1,2-Diisoheptadecanoyl-sn-glycerol ⇌ ADP + 1,2-diisoheptadecanoyl-sn-glycerol 3-phosphate  (cytosol)
   Genes: 1624__SBML_DOT7SBML_DOT__peg_._1808

67. isoheptadecanoyl-phosphatidate cytidylyltransferase (rxn10220_c), EC 2.7.7.41
   CTP + 1,2-diisoheptadecanoyl-sn-glycerol 3-phosphate ⇌ PPi + H+ + CDP-1,2-diisoheptadecanoylglycerol  (cytosol)
   Genes: 1624__SBML_DOT7SBML_DOT__peg_._1535

68. isoheptadecanoyl-CDPdiacylglycerol-serine O-phosphatidyltransferase (rxn10226_c), EC 2.7.8.8
   L-Serine + CDP-1,2-diisoheptadecanoylglycerol → CMP + 2 H+ + Diisoheptadecanoylphosphatidylserine  (cytosol)

69. isoheptadecanoyl-phosphatidylserine decarboxylase (rxn10232_c), EC 4.1.1.65
   2 H+ + Diisoheptadecanoylphosphatidylserine → CO2 + Diisoheptadecanoylphosphatidylethanolamine  (cytosol)

70. Lysophospholipase L2 (2-acylglycerophosphotidate, n-C18:0) (rxn08822_c), EC 3.1.1.5
   2 H+ + Glycerol-3-phosphate + ocdca → H2O + 2-octadecanoyl-sn-glycerol 3-phosphate  (cytosol)

71. Phospholipase A1 (phosphatidate, n-C18:0) (periplasm) (rxn09128_c), EC 3.1.1.32
   H+ + ocdca + 2-octadecanoyl-sn-glycerol 3-phosphate → H2O + 1,2-dioctadecanoyl-sn-glycerol 3-phosphate  (cytosol)

72. CDP-diacylglycerol synthetase (n-C18:0) (rxn08311_c), EC 2.7.7.41
   CTP + 1,2-dioctadecanoyl-sn-glycerol 3-phosphate ⇌ PPi + H+ + CDP-1,2-dioctadecanoylglycerol  (cytosol)
   Genes: 1624__SBML_DOT7SBML_DOT__peg_._1535

73. diacylglycerol kinase (n-C18:0) (rxn08299_c), EC 2.7.1.107
   ATP + 1,2-Diacyl-sn-glycerol dioctadecanoyl ⇌ ADP + 1,2-dioctadecanoyl-sn-glycerol 3-phosphate  (cytosol)
   Genes: 1624__SBML_DOT7SBML_DOT__peg_._1808

74. anteisoheptadecanoyl-CDPdiacylglycerol-serine O-phosphatidyltransferase (rxn10227_c), EC 2.7.8.8
   L-Serine + CDP-1,2-dianteisoheptadecanoylglycerol → CMP + 2 H+ + Dianteisoheptadecanoylphosphatidylserine  (cytosol)

75. anteisoheptadecanoyl-phosphatidylserine decarboxylase (rxn10233_c), EC 4.1.1.65
   2 H+ + Dianteisoheptadecanoylphosphatidylserine → CO2 + Dianteisoheptadecanoylphosphatidylethanolamine  (cytosol)

76. 12-methyl-tetra-decanoyl-ACP:[acyl-carrier-protein] transferase (rxn05451_c), EC 2.3.1.0
   CoA + 2 H+ + 12-methyl-tetra-decanoyl-ACP ⇌ fa4coa + ACP  (cytosol)
   Genes: 1624__SBML_DOT7SBML_DOT__peg_._1426 or 1624__SBML_DOT7SBML_DOT__peg_._1427

77. 12-methyl-tridecanoyl-ACP:[acyl-carrier-protein] transferase (rxn05455_c), EC 2.3.1.0
   CoA + 2 H+ + 12-methyl-tridecanoyl-ACP ⇌ fa1coa + ACP  (cytosol)
   Genes: 1624__SBML_DOT7SBML_DOT__peg_._1426 or 1624__SBML_DOT7SBML_DOT__peg_._1427

78. 15-methyl-hexa-decanoyl-ACP:[acyl-carrier-protein] transferase (rxn05454_c), EC 2.3.1.0
   CoA + 2 H+ + 15-methyl-hexa-decanoyl-ACP ⇌ fa11coa + ACP  (cytosol)
   Genes: 1624__SBML_DOT7SBML_DOT__peg_._1426 or 1624__SBML_DOT7SBML_DOT__peg_._1427

79. 14-methyl-pentadecanoyl-ACP:[acyl-carrier-protein] transferase (rxn05456_c), EC 2.3.1.0
   CoA + 2 H+ + 14-methyl-pentadecanoyl-ACP ⇌ fa6coa + ACP  (cytosol)
   Genes: 1624__SBML_DOT7SBML_DOT__peg_._1426 or 1624__SBML_DOT7SBML_DOT__peg_._1427

80. 3-methylbutanoyl-CoA:[acyl-carrier-protein] transferase (rxn05383_c), EC 2.3.1.0
   Isovaleryl-CoA + ACP ⇌ CoA + H+ + isovaleryl-ACP  (cytosol)
   Genes: 1624__SBML_DOT7SBML_DOT__peg_._1426 or 1624__SBML_DOT7SBML_DOT__peg_._1427

81. 3-methylbutanoyl-ACP:malonyl-[acyl-carrier-protein] C-acyltransferase (decarboxylating) (rxn05384_c), EC 2.3.1.0
   Malonyl-acyl-carrierprotein- + isovaleryl-ACP → CO2 + ACP + 5-methyl-3-oxo-hexanoyl-ACP  (cytosol)
   Genes: (1624__SBML_DOT7SBML_DOT__peg_._1424 or 1624__SBML_DOT7SBML_DOT__peg_._291) and 1624__SBML_DOT7SBML_DOT__peg_._1429

82. 5-methyl-3-oxo-hexanoyl-ACP:NADP+ oxidoreductase (rxn05385_c), EC 1.1.1.0
   NADPH + H+ + 5-methyl-3-oxo-hexanoyl-ACP → NADP + 5-methyl-3-hydroxy-hexanoyl-ACP  (cytosol)

83. 5-methyl-3-hydroxy-hexanoyl-ACP hydro-lyase (rxn05386_c), EC 4.2.1.0
   5-methyl-3-hydroxy-hexanoyl-ACP → H2O + 5-methyl-trans-hex-2-enoyl-ACP  (cytosol)

84. 5-methyl-trans-hex-2-enoyl-ACP:NAD+ oxidoreductase (A-specific) (rxn05439_c), EC 1.3.1.0
   NADH + H+ + 5-methyl-trans-hex-2-enoyl-ACP → NAD + 5-methyl-hexanoyl-ACP  (cytosol)
   Genes: 1624__SBML_DOT7SBML_DOT__peg_._1435

85. 5-methyl-hexanoyl-ACP:malonyl-[acyl-carrier-protein] C-acyltransferase (decarboxylating) (rxn05388_c), EC 2.3.1.0
   Malonyl-acyl-carrierprotein- + 5-methyl-hexanoyl-ACP → CO2 + ACP + 7-methyl-3-oxo-octanoyl-ACP  (cytosol)
   Genes: (1624__SBML_DOT7SBML_DOT__peg_._1424 or 1624__SBML_DOT7SBML_DOT__peg_._291) and 1624__SBML_DOT7SBML_DOT__peg_._1429

86. 7-methyl-3-oxo-octanoyl-ACP:NADP+ oxidoreductase (rxn05389_c), EC 1.1.1.0
   NADPH + H+ + 7-methyl-3-oxo-octanoyl-ACP → NADP + 7-methyl-3-hydroxy-octanoyl-ACP  (cytosol)

87. 7-methyl-3-hydroxy-octanoyl-ACP hydro-lyase (rxn05390_c), EC 4.2.1.0
   7-methyl-3-hydroxy-octanoyl-ACP → H2O + 7-methyl-trans-oct-2-enoyl-ACP  (cytosol)

88. 7-methyl-trans-oct-2-enoyl-ACP:NAD+ oxidoreductase (A-specific) (rxn05440_c), EC 1.3.1.0
   NADH + H+ + 7-methyl-trans-oct-2-enoyl-ACP → NAD + 7-methyl-octanoyl-ACP  (cytosol)
   Genes: 1624__SBML_DOT7SBML_DOT__peg_._1435

89. 7-methyl-octanoyl-ACP:malonyl-[acyl-carrier-protein] C-acyltransferase (decarboxylating) (rxn05392_c), EC 2.3.1.0
   Malonyl-acyl-carrierprotein- + 7-methyl-octanoyl-ACP → CO2 + ACP + 9-methyl-3-oxo-decanoyl-ACP  (cytosol)
   Genes: (1624__SBML_DOT7SBML_DOT__peg_._1424 or 1624__SBML_DOT7SBML_DOT__peg_._291) and 1624__SBML_DOT7SBML_DOT__peg_._1429

90. 9-methyl-3-oxo-decanoyl-ACP:NADP+ oxidoreductase (rxn05393_c), EC 1.1.1.0
   NADPH + H+ + 9-methyl-3-oxo-decanoyl-ACP → NADP + 9-methyl-3-hydroxy-decanoyl-ACP  (cytosol)

91. 9-methyl-3-hydroxy-decanoyl-ACP hydro-lyase (rxn05394_c), EC 4.2.1.0
   9-methyl-3-hydroxy-decanoyl-ACP → H2O + 9-methyl-trans-dec-2-enoyl-ACP  (cytosol)

92. 9-methyl-trans-dec-2-enoyl-ACP:NAD+ oxidoreductase (A-specific) (rxn05441_c), EC 1.3.1.0
   NADH + H+ + 9-methyl-trans-dec-2-enoyl-ACP → NAD + 9-methyl-decanoyl-ACP  (cytosol)
   Genes: 1624__SBML_DOT7SBML_DOT__peg_._1435

93. 9-methyl-decanoyl-ACP:malonyl-[acyl-carrier-protein] C-acyltransferase (decarboxylating) (rxn05396_c), EC 2.3.1.0
   Malonyl-acyl-carrierprotein- + 9-methyl-decanoyl-ACP → CO2 + ACP + 11-methyl-3-oxo-dodecanoyl-ACP  (cytosol)
   Genes: (1624__SBML_DOT7SBML_DOT__peg_._1424 or 1624__SBML_DOT7SBML_DOT__peg_._291) and 1624__SBML_DOT7SBML_DOT__peg_._1429

94. 11-methyl-3-oxo-dodecanoyl-ACP:NADP+ oxidoreductase (rxn05397_c), EC 1.1.1.0
   NADPH + H+ + 11-methyl-3-oxo-dodecanoyl-ACP → NADP + 11-methyl-3-hydroxy-dodecanoyl-ACP  (cytosol)

95. 11-methyl-3-hydroxy-dodecanoyl-ACP hydro-lyase (rxn05398_c), EC 4.2.1.0
   11-methyl-3-hydroxy-dodecanoyl-ACP → H2O + 11-methyl-trans-dodec-2-enoyl-ACP  (cytosol)

96. 11-methyl-trans-dodec-2-enoyl-ACP:NAD+ oxidoreductase (A-specific) (rxn05442_c), EC 1.3.1.0
   NADH + H+ + 11-methyl-trans-dodec-2-enoyl-ACP → NAD + 11-methyl-dodecanoyl-ACP  (cytosol)
   Genes: 1624__SBML_DOT7SBML_DOT__peg_._1435

97. 11-methyl-dodecanoyl-ACP:malonyl-[acyl-carrier-protein] C-acyltransferase (decarboxylating) (rxn05400_c), EC 2.3.1.0
   Malonyl-acyl-carrierprotein- + 11-methyl-dodecanoyl-ACP → CO2 + ACP + 13-methyl-3-oxo-tetra-decanoyl-ACP  (cytosol)
   Genes: (1624__SBML_DOT7SBML_DOT__peg_._1424 or 1624__SBML_DOT7SBML_DOT__peg_._291) and 1624__SBML_DOT7SBML_DOT__peg_._1429

98. 13-methyl-3-oxo-tetra-decanoyl-ACP:NADP+ oxidoreductase (rxn05401_c), EC 1.1.1.0
   NADPH + H+ + 13-methyl-3-oxo-tetra-decanoyl-ACP → NADP + 13-methyl-3-hydroxy-tetra-decanoyl-ACP  (cytosol)

99. 13-methyl-3-hydroxy-tetra-decanoyl-ACP hydro-lyase (rxn05402_c), EC 4.2.1.0
   13-methyl-3-hydroxy-tetra-decanoyl-ACP → H2O + 13-methyl-trans-tetra-dec-2-enoyl-ACP  (cytosol)

100. 13-methyl-trans-tetra-dec-2-enoyl-ACP:NAD+ oxidoreductase (A-specific) (rxn05443_c), EC 1.3.1.0
   NADH + H+ + 13-methyl-trans-tetra-dec-2-enoyl-ACP → NAD + 13-methyl-tetra-decanoyl-ACP  (cytosol)
   Genes: 1624__SBML_DOT7SBML_DOT__peg_._1435

101. 13-methyl-tetra-decanoyl-ACP:malonyl-[acyl-carrier-protein] C-acyltransferase (decarboxylating) (rxn05404_c), EC 2.3.1.0
   Malonyl-acyl-carrierprotein- + 13-methyl-tetra-decanoyl-ACP → CO2 + ACP + 15-methyl-3-oxo-hexa-decanoyl-ACP  (cytosol)
   Genes: (1624__SBML_DOT7SBML_DOT__peg_._1424 or 1624__SBML_DOT7SBML_DOT__peg_._291) and 1624__SBML_DOT7SBML_DOT__peg_._1429

102. 15-methyl-3-oxo-hexa-decanoyl-ACP:NADP+ oxidoreductase (rxn05405_c), EC 1.1.1.0
   NADPH + H+ + 15-methyl-3-oxo-hexa-decanoyl-ACP → NADP + 15-methyl-3-hydroxy-hexa-decanoyl-ACP  (cytosol)

103. 15-methyl-3-hydroxy-hexa-decanoyl-ACP hydro-lyase (rxn05406_c), EC 4.2.1.0
   15-methyl-3-hydroxy-hexa-decanoyl-ACP → H2O + 15-methyl-trans-hexa-dec-2-enoyl-ACP  (cytosol)

104. 15-methyl-trans-hexa-dec-2-enoyl-ACP:NAD+ oxidoreductase (A-specific) (rxn05444_c), EC 1.3.1.0
   NADH + H+ + 15-methyl-trans-hexa-dec-2-enoyl-ACP → NAD + 15-methyl-hexa-decanoyl-ACP  (cytosol)
   Genes: 1624__SBML_DOT7SBML_DOT__peg_._1435

105. 4-methyl-3-oxo-hexanoyl-ACP:NADP+ oxidoreductase (rxn05360_c), EC 1.1.1.0
   NADPH + H+ + 4-methyl-3-oxo-hexanoyl-ACP → NADP + 4-methyl-3-hydroxy-hexanoyl-ACP  (cytosol)

106. 4-methyl-3-hydroxy-hexanoyl-ACP hydro-lyase (rxn05361_c), EC 4.2.1.0
   4-methyl-3-hydroxy-hexanoyl-ACP → H2O + 4-methyl-trans-hex-2-enoyl-ACP  (cytosol)

107. 4-methyl-trans-hex-2-enoyl-ACP:NAD+ oxidoreductase (A-specific) (rxn05433_c), EC 1.3.1.0
   NADH + H+ + 4-methyl-trans-hex-2-enoyl-ACP → NAD + 4-methyl-hexanoyl-ACP  (cytosol)
   Genes: 1624__SBML_DOT7SBML_DOT__peg_._1435

108. 4-methyl-hexanoyl-ACP:malonyl-[acyl-carrier-protein] C-acyltransferase (decarboxylating) (rxn05363_c), EC 2.3.1.0
   Malonyl-acyl-carrierprotein- + 4-methyl-hexanoyl-ACP → CO2 + ACP + 6-methyl-3-oxo-octanoyl-ACP  (cytosol)
   Genes: (1624__SBML_DOT7SBML_DOT__peg_._1424 or 1624__SBML_DOT7SBML_DOT__peg_._291) and 1624__SBML_DOT7SBML_DOT__peg_._1429

109. 6-methyl-3-oxo-octanoyl-ACP:NADP+ oxidoreductase (rxn05364_c), EC 1.1.1.0
   NADPH + H+ + 6-methyl-3-oxo-octanoyl-ACP → NADP + 6-methyl-3-hydroxy-octanoyl-ACP  (cytosol)

110. 6-methyl-3-hydroxy-octanoyl-ACP hydro-lyase (rxn05365_c), EC 4.2.1.0
   6-methyl-3-hydroxy-octanoyl-ACP → H2O + 6-methyl-trans-oct-2-enoyl-ACP  (cytosol)

111. 6-methyl-trans-oct-2-enoyl-ACP:NAD+ oxidoreductase (A-specific) (rxn05434_c), EC 1.3.1.0
   NADH + H+ + 6-methyl-trans-oct-2-enoyl-ACP → NAD + 6-methyl-octanoyl-ACP  (cytosol)
   Genes: 1624__SBML_DOT7SBML_DOT__peg_._1435

112. 6-methyl-octanoyl-ACP:malonyl-[acyl-carrier-protein] C-acyltransferase (decarboxylating) (rxn05367_c), EC 2.3.1.0
   Malonyl-acyl-carrierprotein- + 6-methyl-octanoyl-ACP → CO2 + ACP + 8-methyl-3-oxo-decanoyl-ACP  (cytosol)
   Genes: (1624__SBML_DOT7SBML_DOT__peg_._1424 or 1624__SBML_DOT7SBML_DOT__peg_._291) and 1624__SBML_DOT7SBML_DOT__peg_._1429

113. 8-methyl-3-oxo-decanoyl-ACP:NADP+ oxidoreductase (rxn05368_c), EC 1.1.1.0
   NADPH + H+ + 8-methyl-3-oxo-decanoyl-ACP → NADP + 8-methyl-3-hydroxy-decanoyl-ACP  (cytosol)

114. 8-methyl-3-hydroxy-decanoyl-ACP hydro-lyase (rxn05369_c), EC 4.2.1.0
   8-methyl-3-hydroxy-decanoyl-ACP → H2O + 8-methyl-trans-dec-2-enoyl-ACP  (cytosol)

115. 8-methyl-trans-dec-2-enoyl-ACP:NAD+ oxidoreductase (A-specific) (rxn05435_c), EC 1.3.1.0
   NADH + H+ + 8-methyl-trans-dec-2-enoyl-ACP → NAD + 8-methyl-decanoyl-ACP  (cytosol)
   Genes: 1624__SBML_DOT7SBML_DOT__peg_._1435

116. 8-methyl-decanoyl-ACP:malonyl-[acyl-carrier-protein] C-acyltransferase (decarboxylating) (rxn05371_c), EC 2.3.1.0
   Malonyl-acyl-carrierprotein- + 8-methyl-decanoyl-ACP → CO2 + ACP + 10-methyl-3-oxo-dodecanoyl-ACP  (cytosol)
   Genes: (1624__SBML_DOT7SBML_DOT__peg_._1424 or 1624__SBML_DOT7SBML_DOT__peg_._291) and 1624__SBML_DOT7SBML_DOT__peg_._1429

117. 10-methyl-3-oxo-dodecanoyl-ACP:NADP+ oxidoreductase (rxn05372_c), EC 1.1.1.0
   NADPH + H+ + 10-methyl-3-oxo-dodecanoyl-ACP → NADP + 10-methyl-3-hydroxy-dodecanoyl-ACP  (cytosol)

118. 10-methyl-3-hydroxy-dodecanoyl-ACP hydro-lyase (rxn05373_c), EC 4.2.1.0
   10-methyl-3-hydroxy-dodecanoyl-ACP → H2O + 10-methyl-trans-dodec-2-enoyl-ACP  (cytosol)

119. 10-methyl-trans-dodec-2-enoyl-ACP:NAD+ oxidoreductase (A-specific) (rxn05436_c), EC 1.3.1.0
   NADH + H+ + 10-methyl-trans-dodec-2-enoyl-ACP → NAD + 10-methyl-dodecanoyl-ACP  (cytosol)
   Genes: 1624__SBML_DOT7SBML_DOT__peg_._1435

120. 10-methyl-dodecanoyl-ACP:malonyl-[acyl-carrier-protein] C-acyltransferase (decarboxylating) (rxn05375_c), EC 2.3.1.0
   Malonyl-acyl-carrierprotein- + 10-methyl-dodecanoyl-ACP → CO2 + ACP + 12-methyl-3-oxo-tetra-decanoyl-ACP  (cytosol)
   Genes: (1624__SBML_DOT7SBML_DOT__peg_._1424 or 1624__SBML_DOT7SBML_DOT__peg_._291) and 1624__SBML_DOT7SBML_DOT__peg_._1429

121. 12-methyl-3-oxo-tetra-decanoyl-ACP:NADP+ oxidoreductase (rxn05376_c), EC 1.1.1.0
   NADPH + H+ + 12-methyl-3-oxo-tetra-decanoyl-ACP → NADP + 12-methyl-3-hydroxy-tetra-decanoyl-ACP  (cytosol)

122. 12-methyl-3-hydroxy-tetra-decanoyl-ACP hydro-lyase (rxn05377_c), EC 4.2.1.0
   12-methyl-3-hydroxy-tetra-decanoyl-ACP → H2O + 12-methyl-trans-tetra-dec-2-enoyl-ACP  (cytosol)

123. 12-methyl-trans-tetra-dec-2-enoyl-ACP:NAD+ oxidoreductase (A-specific) (rxn05437_c), EC 1.3.1.0
   NADH + H+ + 12-methyl-trans-tetra-dec-2-enoyl-ACP → NAD + 12-methyl-tetra-decanoyl-ACP  (cytosol)
   Genes: 1624__SBML_DOT7SBML_DOT__peg_._1435

124. 12-methyl-tetra-decanoyl-ACP:malonyl-[acyl-carrier-protein] C-acyltransferase (decarboxylating) (rxn05379_c), EC 2.3.1.0
   Malonyl-acyl-carrierprotein- + 12-methyl-tetra-decanoyl-ACP → CO2 + ACP + 14-methyl-3-oxo-hexa-decanoyl-ACP  (cytosol)
   Genes: (1624__SBML_DOT7SBML_DOT__peg_._1424 or 1624__SBML_DOT7SBML_DOT__peg_._291) and 1624__SBML_DOT7SBML_DOT__peg_._1429

125. 14-methyl-3-oxo-hexa-decanoyl-ACP:NADP+ oxidoreductase (rxn05380_c), EC 1.1.1.0
   NADPH + H+ + 14-methyl-3-oxo-hexa-decanoyl-ACP → NADP + 14-methyl-3-hydroxy-hexa-decanoyl-ACP  (cytosol)

126. 14-methyl-3-hydroxy-hexa-decanoyl-ACP hydro-lyase (rxn05381_c), EC 4.2.1.0
   14-methyl-3-hydroxy-hexa-decanoyl-ACP → H2O + 14-methyl-trans-hexa-dec-2-enoyl-ACP  (cytosol)

127. 14-methyl-trans-hexa-dec-2-enoyl-ACP:NAD+ oxidoreductase (A-specific) (rxn05438_c), EC 1.3.1.0
   NADH + H+ + 14-methyl-trans-hexa-dec-2-enoyl-ACP → NAD + 14-methyl-hexa-decanoyl-ACP  (cytosol)
   Genes: 1624__SBML_DOT7SBML_DOT__peg_._1435

128. DNA replication (rxn13783_c)
   → DNA replication  (cytosol)
   Genes: (1624__SBML_DOT7SBML_DOT__peg_._1691 or 1624__SBML_DOT7SBML_DOT__peg_._1692) and (1624__SBML_DOT7SBML_DOT__peg_._1797 or 1624__SBML_DOT7SBML_DOT__peg_._900) and 1624__SBML_DOT7SBML_DOT__peg_._10 and 1624__SBML_DOT7SBML_DOT__peg_._11 and 1624__SBML_DOT7SBML_DOT__peg_._14 and 1624__SBML_DOT7SBML_DOT__peg_._1467 and 1624__SBML_DOT7SBML_DOT__peg_._15 and 1624__SBML_DOT7SBML_DOT__peg_._1582 and 1624__SBML_DOT7SBML_DOT__peg_._1596 and 1624__SBML_DOT7SBML_DOT__peg_._1651 and 1624__SBML_DOT7SBML_DOT__peg_._17 and 1624__SBML_DOT7SBML_DOT__peg_._1776 and 1624__SBML_DOT7SBML_DOT__peg_._1782 and 1624__SBML_DOT7SBML_DOT__peg_._1783 and 1624__SBML_DOT7SBML_DOT__peg_._1850 and 1624__SBML_DOT7SBML_DOT__peg_._1851 and 1624__SBML_DOT7SBML_DOT__peg_._257 and 1624__SBML_DOT7SBML_DOT__peg_._262 and 1624__SBML_DOT7SBML_DOT__peg_._382

129. O-Succinylbenzoyl-CoA 1,4-dihydroxy-2-naphthoate-lyase (rxn02898_c), EC 4.1.3.36
   Succinylbenzoyl-CoA → CoA + 1-4-Dihydroxy-2-naphthoate  (cytosol)
   Genes: 1624__SBML_DOT7SBML_DOT__peg_._1082

130. ATP:D-ribose-5-phosphate 1-phosphotransferase (rxn00771_c), EC 2.7.1.18
   ATP + H+ + ribose-5-phosphate ⇌ ADP + Ribose 1,5-bisphosphate  (cytosol)
   Genes: 1624__SBML_DOT7SBML_DOT__peg_._1558

131. rxn03463 (rxn03463_c), EC 2.4.99.8
   CMP-N-acetylneuraminate + GT1a ⇌ CMP + H+ + GQ1  (cytosol)
   Genes: 1624__SBML_DOT7SBML_DOT__peg_._1506

132. Lactose galactohydrolase (rxn00816_c), EC 3.2.1.108, 3.2.1.23
   H2O + LACT ⇌ D-Glucose + Galactose  (cytosol)
   Genes: 1624__SBML_DOT7SBML_DOT__peg_._1350 or 1624__SBML_DOT7SBML_DOT__peg_._1350

133. D-glucose aldose-ketose-isomerase (rxn00223_c), EC 5.3.1.5
   D-Glucose ⇌ D-Fructose  (cytosol)
   Genes: 1624__SBML_DOT7SBML_DOT__peg_._1437

134. ATP:D-fructose 6-phosphotransferase (rxn00547_c), EC 2.7.1.1, 2.7.1.4
   ATP + D-Fructose ⇌ ADP + H+ + D-fructose-6-phosphate  (cytosol)
   Genes: 1624__SBML_DOT7SBML_DOT__peg_._475

135. ITP:D-fructose-6-phosphate 1-phosphotransferase (rxn00557_c), EC 2.7.1.11
   ITP + D-fructose-6-phosphate ⇌ H+ + IDP + D-fructose-1,6-bisphosphate  (cytosol)
   Genes: 1624__SBML_DOT7SBML_DOT__peg_._1487 or 1624__SBML_DOT7SBML_DOT__peg_._661

136. UTP:D-fructose-6-phosphate 1-phosphotransferase (rxn00556_c), EC 2.7.1.11
   UTP + D-fructose-6-phosphate ⇌ UDP + H+ + D-fructose-1,6-bisphosphate  (cytosol)
   Genes: 1624__SBML_DOT7SBML_DOT__peg_._1487 or 1624__SBML_DOT7SBML_DOT__peg_._661